One subsystem of Haemophilus influenzae Rd KW20 SEED model (ModelSEED/ProjectNotebooks), a genome-scale metabolic model of Haemophilus influenzae Rd KW20: 3 reactions and 3 genes.

reaction | equation | compartment | EC | gene rule | PMID
Carbamoyl-phosphate:L-ornithine carbamoyltransferase | Ornithine + Carbamoylphosphate => Phosphate + 2 H+ + Citrulline | cytosol | 2.1.3.3 | peg.565 | -
L-Citrulline:L-aspartate ligase (AMP-forming) | ATP + L-Aspartate + Citrulline <=> PPi + AMP + L-Argininosuccinate | cytosol | 6.3.4.5 | peg.1639 | -
N-(L-Argininosuccinate) arginie-lyase | L-Argininosuccinate <=> L-Arginine + Fumarate | cytosol | 4.3.2.1 | peg.779 | -

Genes: peg.779, peg.1639, peg.565

Subsystem: Arginine Biosynthesis